# Fatty Acid Biosynthesis (SMP0435517)

Organism: Roseburia hominis A2-183
Category: Metabolite Pathway / Metabolic
Propagated by homology from SMP0000919

## Description
The fatty acid biosynthesis starts from acetyl-CoA reacting either with a holo-[acp] through a 3-oxoacyl-[acp] synthase 3 resulting in an acetyl-[acp] or react with hydrogen carbonate through an ATP driven acetyl-CoA carboxylase resulting in a malonyl-CoA. Malonyl-CoA reacts with a holo-acp] through a malonyl-CoA-ACP transacylase resulting in a malonyl-[acp]. This compound can react with a KASI protein resulting in an acetyl-[acp]. A malonyl-[acp] can also react with an acetyl-[acp] through KASI and KASII or with acetyl-CoA through a beta-ketoacyl-ACP synthase to produce an acetoacetyl-[acp]. An acetoacetyl-[acp] is also known as a 3-oxoacyl-[acp]. A 3-oxoacyl-[acp] is reduced through a NDPH mediated 3-oxoacyl-[acp] reductase resulting in a (3R)-3-hydroxyacyl-[acp] (R3 hydroxydecanoyl-[acp]) which can either join the fatty acid metabolism, be dehydrated by an 3R-hydroxymyristoyl-[acp] dehydratase to produce a trans-2-enoyl-[acp] or be dehydrated by a hydroxydecanoyl-[acp] to produce a trans-delta2 decenoyl-[acp]. Trans-2-enoyl-[acp] is reduced by a NADH driven enoyl-[acp] reductase resulting in a 2,3,4-saturated fatty acyl-[acp]. This product then reacts with malonyl-[acp] through KASI and KASII resulting in a holo-acyl carrier protein and a 3- oxoacyl-[acp]. Trans-delta2 decenoyl-[acp] reacts with a 3-hydroxydecanoyl-[acp] dehydrase producing a cis-delta 3-decenoyl-ACP. This product then reacts with KASI to produce a 3-oxo-cis-delta5-dodecenoyl-[acp], which in turn is reduced by a NADPH driven 3-oxoacyl-[acp] resulting in a 3R-hydroxy cis delta5-dodecenoyl-acp. This product is dehydrated by a (3R)-hydroxymyristoyl-[acp] dehydratase resulting in a trans-delta 3- cis-delta 5-dodecenoyl-[acp] which in turn is reduced by a NADH driven enoyl-[acp] reductase resulting in a cis-delta5-dodecenoyl-acp which becomes a metabolite of fatty acid metabolism